One subsystem of 187979.0 (lanl/friendlyNets), a genome-scale metabolic model of Mitsuokella jalaludinii: 12 reactions and 9 genes.
The model file names no subsystems; reactions are grouped by the subsystem or pathway that their identifiers have in BiGG, VMH, KEGG or MetaCyc, so a group may be only a fragment of its pathway.

reaction | equation | compartment | EC | gene rule | PMID
Protein-N(pai)-phosphohistidine:sugar N(pai)-phosphotransferase | L-Sorbose + Protein N-pros-phosphohistidine ⇌ L-Sorbose 1P + Protein histidine | cytosol | 2.7.1.69 | WP_036373531.1 | -
ATP:D-fructose-1-phosphate 6-phosphotransferase | ATP + D-fructose-1-phosphate → ADP + H+ + D-fructose-1,6-bisphosphate | cytosol | 2.7.1.56 | WP_270528910.1 | -
ATP:D-mannose 6-phosphotransferase | D-Mannose + ATP → D-mannose-6-phosphate + ADP + H+ | cytosol | 2.7.1.1, 2.7.1.7 | WP_270527946.1 | -
D-Mannose 6-phosphate 1,6-phosphomutase | D-mannose-6-phosphate ⇌ D-Mannose1-phosphate | cytosol | 5.4.2.8 | WP_270528516.1 | -
D-sorbitol-6-phosphate:NAD 2-oxidoreductase | Sorbitol 6-phosphate + NAD ⇌ NADH + H+ + D-fructose-6-phosphate | cytosol | 1.1.1.140 | WP_270528799.1 | -
D-Fructose 1-phosphate D-glyceraldehyde-3-phosphate-lyase | D-fructose-1-phosphate ⇌ D-Glyceraldehyde + Glycerone-phosphate | cytosol | 4.1.2.13 | fba | -
L-Rhamnulose-1-phosphate lactaldehyde-lyase | L-Rhamnulose 1-phosphate ⇌ Glycerone-phosphate + L-Lactaldehyde | cytosol | 4.1.2.19 | WP_226867919.1 | -
L-Rhamnose ketol-isomerase | L-Rhamnose ⇌ L-Rhamnulose | cytosol | 5.3.1.14 | WP_270527840.1 | -
ATP:L-rhamnulose 1-phosphotransferase | L-Rhamnulose + ATP → L-Rhamnulose 1-phosphate + ADP + H+ | cytosol | 2.7.1.5 | WP_270527839.1 | -
L-Rhamnose ketol-isomerase | beta-L-Rhamnose ⇌ L-Rhamnulose | cytosol | 5.3.1.14 | WP_270527840.1 | -
L-Rhamnose ketol-isomerase | alpha-L-Rhamnose ⇌ L-Rhamnulose | cytosol | 5.3.1.14 | WP_270527840.1 | -
ATP:D-fructose 6-phosphotransferase | ATP + D-Fructose → 6-O-phosphonato-beta-D-fructofuranose + ADP + H+ | cytosol | 2.7.1.1, 2.7.1.4 | - | -

Subsystem: Fructose and mannose metabolism